One subsystem of AGORA2 Acinetobacter baumannii ZWS1122, a genome-scale metabolic model of Acinetobacter baumannii ZWS1122, version 2.01: 4 reactions and 6 genes.

reaction | equation | compartment | EC | gene rule | PMID
2,5-dioxopentanoate:NADP+ 5-oxidoreductase | 2,5-Dioxopentanoate + H2O + NADP+ <=> 2-Oxoglutarate + 2 H+ + NADPH | cytosol | 1.2.1.3, 1.2.1.26 | B825_RS24350 or B825_RS29705 or B825_RS26955 | -
arabinose-5-phosphate isomerase | D-ribulose 5-phosphate(2-) <=> D-Arabinose 5-phosphate | cytosol | 5.3.1.13 | B825_RS26475 | -
L-ribulose-5-phosphate 3-epimerase | L-Ribulose 5-phosphate <=> L-Xylulose 5-phosphate | cytosol | 5.1.3.22, 5.-.-.- | 1223564.3.777_38.peg | -
D-Xylonate hydro-lyase | D-Xylonate => 2-Dehydro-3-deoxy-D-xylonate + H2O | cytosol | 4.2.1.82 | B825_RS24355 | -

Subsystem: Pentose and glucuronate interconversions